# Degradation of aromatic compounds - Ferrimonas lipolytica
KEGG pathway fes01220
Organism: Ferrimonas lipolytica (Prokaryotes > Bacteria > other Gammaproteobacteria > Ferrimonas)
Derived from the reference map by orthology, which does not show that the pathway is active here.
Class: Pathway map

Microorganisms are known to be capable of degrading diverse chemical substances including man-made chemicals in the environment that are mostly aromatic compounds. This diagram illustrates combination patterns of reaction modules for biodegradation of aromatic compounds, consisting of three main types of ring dihydroxylation modules, followed by meta- or ortho-cleavage modules, together with an optional preprocessing module for converting methyl group to carboxyl group on the aromatic ring.

Reactions:
* Acetaldehyde => Acetyl-CoA. Acetaldehyde + CoA + NAD+ <=> Acetyl-CoA + NADH + H+ (R00228, EC 1.2.1.10). Catalysed by acetaldehyde dehydrogenase / alcohol dehydrogenase: adhE (HER31_07350).
* 3-Carboxy-cis,cis-muconate => 2-Carboxy-2,5-dihydro-5-oxofuran-2-acetate. 2-Carboxy-2,5-dihydro-5-oxofuran-2-acetate <=> 3-Carboxy-cis,cis-muconate (R03307, EC 5.5.1.2). Catalysed by 3-carboxy-cis,cis-muconate cycloisomerase: HER31_12125.
* Phenol => 4-Hydroxybenzoate. 4-Hydroxybenzoate <=> Phenol + CO2 (R01238, EC 4.1.1.61). Catalysed by flavin prenyltransferase: HER31_00045.
* 6-Hydroxyhexanoic acid => Adipate semialdehyde. 6-Hydroxyhexanoic acid + NADP+ <=> Adipate semialdehyde + NADPH + H+ (R05231, EC 1.1.1.2). Catalysed by alcohol dehydrogenase (NADP+): HER31_10550.
* 1-Hydroxymethylnaphthalene => 1-Naphthaldehyde. 1-Hydroxymethylnaphthalene + NAD+ <=> 1-Naphthaldehyde + NADH + H+ (R06917, EC 1.1.1.1). Catalysed by S-(hydroxymethyl)glutathione dehydrogenase / alcohol dehydrogenase: HER31_01755; acetaldehyde dehydrogenase / alcohol dehydrogenase: adhE; alcohol dehydrogenase: yiaY (HER31_02790).
* (2-Naphthyl)methanol => 2-Naphthaldehyde. (2-Naphthyl)methanol + NAD+ <=> 2-Naphthaldehyde + NADH + H+ (R06927, EC 1.1.1.1). Catalysed by S-(hydroxymethyl)glutathione dehydrogenase / alcohol dehydrogenase: HER31_01755; acetaldehyde dehydrogenase / alcohol dehydrogenase: adhE; alcohol dehydrogenase: yiaY.
